blankName (saracardoso/Metabolic_Models): Peptide metabolism (part 1 of 2)
Organism: Homo sapiens
242 reactions.

- 2 H2O + Alanyl-Arginyl-Cysteine => alanine + arginine + cysteine in the cytosol. Metabolism (Formation/Degradation) of AlaArgCys, no gene assigned. Closed in the default model.
- arginine + D-alanyl-D-alanine => H2O + Arginyl-Alanyl-Alanine in the cytosol. Metabolism (Formation/Degradation) of ArgAlaAla, no gene assigned. Closed in the default model.
- arginine + Glycyl-Glycine => H2O + Arginyl-Glycyl-Glycine in the cytosol. Metabolism (Formation/Degradation) of ArgGlyGly, no gene assigned. Closed in the default model.
- 2 H2O + Alanyl-Arginyl-Glycine => alanine + arginine + glycine in the cytosol. Metabolism (Formation/Degradation) of AlaArgGly, no gene assigned. Closed in the default model.
- 2 H2O + Alanyl-Asparaginyl-Leucine => alanine + asparagine + leucine in the cytosol. Metabolism (Formation/Degradation) of AlaAsnLeu, no gene assigned. Closed in the default model.
- 2 H2O + Alanyl-Glycyl-Lysine => alanine + glycine + lysine in the cytosol. Metabolism (Formation/Degradation) of AlaGlyLys, no gene assigned. Closed in the default model.
- 2 H2O + Alanyl-Histidyl-Alanine => 2 alanine + histidine in the cytosol. Metabolism (Formation/Degradation) of AlaHisAla, no gene assigned. Closed in the default model.
- 2 H2O + Alanyl-Lysine-Threonine => alanine + lysine + threonine in the cytosol. Metabolism (Formation/Degradation) of AlaLysThr, no gene assigned. Closed in the default model.
- 2 H2O + Arginyl-Alanine-Phenylalanine => alanine + arginine + phenylalanine in the cytosol. Metabolism (Formation/Degradation) of ArgAlaPhe, no gene assigned. Closed in the default model.
- 2 H2O + Arginyl-Alanyl-Threonine => alanine + arginine + threonine in the cytosol. Metabolism (Formation/Degradation) of ArgAlaThr, no gene assigned. Closed in the default model.
- H2O + Arginyl-Arginine => 2 arginine in the cytosol. Metabolism (Formation/Degradation) of ArgArg, no gene assigned. Closed in the default model.
- 2 H2O + Arginyl-Arginyl-Lysine => 2 arginine + lysine in the cytosol. Metabolism (Formation/Degradation) of ArgArgLys, no gene assigned. Closed in the default model.
- 2 H2O + Arginyl-Arginyl-Metheonine => 2 arginine + methionine in the cytosol. Metabolism (Formation/Degradation) of ArgArgMet, no gene assigned. Closed in the default model.
- 2 H2O + Arginyl-Cystinyl-Glycine => arginine + cysteine + glycine in the cytosol. Metabolism (Formation/Degradation) of ArgCysGly, no gene assigned. Closed in the default model.
- 2 H2O + Arginyl-Cystinyl-Serine => arginine + cysteine + serine in the cytosol. Metabolism (Formation/Degradation) of ArgCysSer, no gene assigned. Closed in the default model.
- 2 H2O + Arginyl-Glutamyl-Glutamate => arginine + 2 glutamate in the cytosol. Metabolism (Formation/Degradation) of ArgGluGlu, no gene assigned. Closed in the default model.
- 2 H2O + Arginyl-Glutamyl-Proline => arginine + glutamate + proline in the cytosol. Metabolism (Formation/Degradation) of ArgGluPro, no gene assigned. Closed in the default model.
- 2 H2O + Arginyl-Histidyl-Threonine => arginine + histidine + threonine in the cytosol. Metabolism (Formation/Degradation) of ArgHisThr, no gene assigned. Closed in the default model.
- 2 H2O + Arginyl-Leucyl-Phenylalanine => arginine + leucine + phenylalanine in the cytosol. Metabolism (Formation/Degradation) of ArgLeuPhe, no gene assigned. Closed in the default model.
- 2 H2O + Arginyl-Lysyl-Aspartate => arginine + aspartate + lysine in the cytosol. Metabolism (Formation/Degradation) of ArgLysAsp, no gene assigned. Closed in the default model.
- 2 H2O + Arginyl-Phenylalanine-Arginine => 2 arginine + phenylalanine in the cytosol. Metabolism (Formation/Degradation) of ArgPheArg, no gene assigned. Closed in the default model.
- 2 H2O + Arginyl-Prolyl-Methionine => arginine + methionine + proline in the cytosol. Metabolism (Formation/Degradation) of ArgProMet, no gene assigned. Closed in the default model.
- 2 H2O + Arginyl-Prolyl-Threonine => arginine + proline + threonine in the cytosol. Metabolism (Formation/Degradation) of ArgProThr, no gene assigned. Closed in the default model.
- 2 H2O + Arginyl-Seryl-Serine => arginine + 2 serine in the cytosol. Metabolism (Formation/Degradation) of ArgSerSer, no gene assigned. Closed in the default model.
- 2 H2O + Argtyrval => arginine + tyrosine + valine in the cytosol. Metabolism (Formation/Degradation) of ArgtyrVal, no gene assigned. Closed in the default model.
- 2 H2O + Arginyl-Valyl-Cysteine => arginine + cysteine + valine in the cytosol. Metabolism (Formation/Degradation) of ArgValCys, no gene assigned. Closed in the default model.
- 2 H2O + Arginyl-Valyl-Tryptophan => arginine + tryptophan + valine in the cytosol. Metabolism (Formation/Degradation) of ArgValTrp, no gene assigned. Closed in the default model.
- tryptophan + Glycylleucine => H2O + Tryptophanyl-Glycyl-Leucine in the cytosol. Metabolism (Formation/Degradation) of TrpGlyLeu, no gene assigned. Closed in the default model.
- tryptophan + Glycyl-Phenylalanine => H2O + Tryptophanyl-Glycyl-Phenylalanine in the cytosol. Metabolism (Formation/Degradation) of TrpGlyPhe, no gene assigned. Closed in the default model.
- tryptophan + L-Prolinylglycine => H+ + H2O + Tryptophanyl-Prolyl-Glycine in the cytosol. Metabolism (Formation/Degradation) of TrpProGly, no gene assigned. Closed in the default model.
- 2 H2O + Asparaginyl-Asparaginyl-Arginine => arginine + 2 asparagine in the cytosol. Metabolism (Formation/Degradation) of AsnAsnArg, no gene assigned. Closed in the default model.
- 2 H2O + Asparaginyl-Cysteinyl-Cysteine => asparagine + 2 cysteine in the cytosol. Metabolism (Formation/Degradation) of AsnCysCys, no gene assigned. Closed in the default model.
- 2 H2O + Asparaginyl-Methionyl-Proline => asparagine + methionine + proline in the cytosol. Metabolism (Formation/Degradation) of AsnMetPro, no gene assigned. Closed in the default model.
- 2 H2O + Asparaginyl-Phenylalanyl-Aspartate => asparagine + aspartate + phenylalanine in the cytosol. Metabolism (Formation/Degradation) of AsnPheAsp, no gene assigned. Closed in the default model.
- 2 H2O + Asparaginyl-Phenylalanyl-Cysteine => asparagine + cysteine + phenylalanine in the cytosol. Metabolism (Formation/Degradation) of AsnPheCys, no gene assigned. Closed in the default model.
- 2 H2O + Asparaginyl-Tyrosyl-Glycine => asparagine + glycine + tyrosine in the cytosol. Metabolism (Formation/Degradation) of AsntyrGly, no gene assigned. Closed in the default model.
- 2 H2O + Asparaginyl-Tyrosyl-Phenylalanine => asparagine + phenylalanine + tyrosine in the cytosol. Metabolism (Formation/Degradation) of AsntyrPhe, no gene assigned. Closed in the default model.
- 2 H2O + Asparaginyl-Tyrosyl-Threonine => asparagine + threonine + tyrosine in the cytosol. Metabolism (Formation/Degradation) of AsntyrThr, no gene assigned. Closed in the default model.
- 2 H2O + Asparaginyl-Alanyl-Arginine => alanine + arginine + aspartate in the cytosol. Metabolism (Formation/Degradation) of AspAlaArg, no gene assigned. Closed in the default model.
- 2 H2O + Aspartyl-Asparaginyl-Glutamate => asparagine + aspartate + glutamate in the cytosol. Metabolism (Formation/Degradation) of AspAsnGlu, no gene assigned. Closed in the default model.
- H2O + Aspartyl-Glutamate => aspartate + glutamate in the cytosol. Metabolism (Formation/Degradation) of AspGlu, no gene assigned. Closed in the default model.
- 2 H2O + Aspartyl-Glutamyl-Proline => aspartate + glutamate + proline in the cytosol. Metabolism (Formation/Degradation) of AspGluPro, no gene assigned. Closed in the default model.
- 2 H2O + Aspartyl-Glutamyl-Tryptophan => aspartate + glutamate + tryptophan in the cytosol. Metabolism (Formation/Degradation) of AspGluTrp, no gene assigned. Closed in the default model.
- 2 H2O + Aspartyl-Histidyl-Cysteine => aspartate + cysteine + histidine in the cytosol. Metabolism (Formation/Degradation) of AspHisCys, no gene assigned. Closed in the default model.
- 2 H2O + Aspartyl-Histidyl-Proline => aspartate + histidine + proline in the cytosol. Metabolism (Formation/Degradation) of AspHisPro, no gene assigned. Closed in the default model.
- 2 H2O + Aspartyl-Lysyl-Glutamate => aspartate + glutamate + lysine in the cytosol. Metabolism (Formation/Degradation) of AspLysGlu, no gene assigned. Closed in the default model.
- 2 H2O + Aspartyl-Lysyl-Histidine => aspartate + histidine + lysine in the cytosol. Metabolism (Formation/Degradation) of AspLysHis, no gene assigned. Closed in the default model.
- 2 H2O + Aspartyl-Methionyl-Aspartate => 2 aspartate + methionine in the cytosol. Metabolism (Formation/Degradation) of AspMetAsp, no gene assigned. Closed in the default model.
- 2 H2O + Aspartyl-Prolyl-Lysine => aspartate + lysine + proline in the cytosol. Metabolism (Formation/Degradation) of AspProLys, no gene assigned. Closed in the default model.
- 2 H2O + Aspartyl-Valyl-Asparagine => asparagine + aspartate + valine in the cytosol. Metabolism (Formation/Degradation) of AspValAsn, no gene assigned. Closed in the default model.
- 2 H2O + Cystyl-Asparaginyl-Methionine => asparagine + cysteine + methionine in the cytosol. Metabolism (Formation/Degradation) of CysAsnMet, no gene assigned. Closed in the default model.
- 2 H2O + Cystyl-Aspartyl-Phenylalanine => aspartate + cysteine + phenylalanine in the cytosol. Metabolism (Formation/Degradation) of CysAspPhe, no gene assigned. Closed in the default model.
- H2O + Cystyl-Cysteine => 2 cysteine in the cytosol. Metabolism (Formation/Degradation) of CysCys, no gene assigned. Closed in the default model.
- 2 H2O + Cystyl-Glutaminyl-Methionine => cysteine + glutamine + methionine in the cytosol. Metabolism (Formation/Degradation) of CysGlnMet, no gene assigned. Closed in the default model.
- 2 H2O + Cystyl-Glutamyl-Histidine => cysteine + glutamate + histidine in the cytosol. Metabolism (Formation/Degradation) of CysGluHis, no gene assigned. Closed in the default model.
- 2 H2O + Cystyl-Glutamyl-Tryptophan => cysteine + glutamate + tryptophan in the cytosol. Metabolism (Formation/Degradation) of CysGluTrp, no gene assigned. Closed in the default model.
- 2 H2O + Cystyl-Leucyl-Threonine => cysteine + leucine + threonine in the cytosol. Metabolism (Formation/Degradation) of CysLeuThr, no gene assigned. Closed in the default model.
- 2 H2O + Cystyl-Seryl-Methionine => cysteine + methionine + serine in the cytosol. Metabolism (Formation/Degradation) of CysSerMet, no gene assigned. Closed in the default model.
- 2 H2O + Cystyl-Tyrosyl-Asparagine => asparagine + cysteine + tyrosine in the cytosol. Metabolism (Formation/Degradation) of CystyrAsn, no gene assigned. Closed in the default model.
- 2 H2O + Glutaminyl-Asparaginyl-Glutamine => asparagine + 2 glutamine in the cytosol. Metabolism (Formation/Degradation) of GlnAsnGln, no gene assigned. Closed in the default model.
- 2 H2O + Glutaminyl-Histidyl-Histidine => glutamine + 2 histidine in the cytosol. Metabolism (Formation/Degradation) of GlnHisHis, no gene assigned. Closed in the default model.
- 2 H2O + Glutaminyl-Histidyl-Lysine => glutamine + histidine + lysine in the cytosol. Metabolism (Formation/Degradation) of GlnHisLys, no gene assigned. Closed in the default model.
- 2 H2O + Glutaminyl-Lysyl-Lysine => glutamine + 2 lysine in the cytosol. Metabolism (Formation/Degradation) of GlnLysLys, no gene assigned. Closed in the default model.
- 2 H2O + Glutaminyl-Lysyl-Tryptophan => glutamine + lysine + tryptophan in the cytosol. Metabolism (Formation/Degradation) of GlnLysTrp, no gene assigned. Closed in the default model.
- 2 H2O + Glutaminyl-Prolyl-Glutamate => glutamate + glutamine + proline in the cytosol. Metabolism (Formation/Degradation) of GlnProGlu, no gene assigned. Closed in the default model.
- 2 H2O + Glutaminyl-Tryptophanyl-Glutamate => glutamate + glutamine + tryptophan in the cytosol. Metabolism (Formation/Degradation) of GlnTrpGlu, no gene assigned. Closed in the default model.
- 2 H2O + Glutaminyl-Tyrosyl-Leucine => glutamine + leucine + tyrosine in the cytosol. Metabolism (Formation/Degradation) of GlntyrLeu, no gene assigned. Closed in the default model.
- 2 H2O + Glutaminyl-Arginyl-Leucine => arginine + glutamate + leucine in the cytosol. Metabolism (Formation/Degradation) of GluArgLeu, no gene assigned. Closed in the default model.
- 2 H2O + Glutaminyl-Asparaginyl-Leucine => asparagine + glutamate + leucine in the cytosol. Metabolism (Formation/Degradation) of GluAsnLeu, no gene assigned. Closed in the default model.
- H2O + Glutamyl-Glutamate => 2 glutamate in the cytosol. Metabolism (Formation/Degradation) of GluGlu, no gene assigned. Closed in the default model.
- 2 H2O + Glutamyl-Isoleucyl-Lysine => glutamate + isoleucine + lysine in the cytosol. Metabolism (Formation/Degradation) of GluIleLys, no gene assigned. Closed in the default model.
- H2O + Glutamyl-Leucine => glutamate + leucine in the cytosol. Metabolism (Formation/Degradation) of GluLeu, no gene assigned. Closed in the default model.
- H2O + Glutamyl-Methionine => glutamate + methionine in the cytosol. Metabolism (Formation/Degradation) of GluMet, no gene assigned. Closed in the default model.
- 2 H2O + Glutamyl-Methioninyl-Histidine => glutamate + histidine + methionine in the cytosol. Metabolism (Formation/Degradation) of GluMetHis, no gene assigned. Closed in the default model.
- H2O + Glutamyl-Threonine => glutamate + threonine in the cytosol. Metabolism (Formation/Degradation) of GluThr, no gene assigned. Closed in the default model.
- 2 H2O + Glutamyl-Threonyl-Lysine => glutamate + lysine + threonine in the cytosol. Metabolism (Formation/Degradation) of GluThrLys, no gene assigned. Closed in the default model.
- 2 H2O + Glutamyl-Tryptophanyl-Alanine => alanine + glutamate + tryptophan in the cytosol. Metabolism (Formation/Degradation) of GluTrpAla, no gene assigned. Closed in the default model.
- 2 H2O + Glycyl-Histidyl-Asparagine => asparagine + glycine + histidine in the cytosol. Metabolism (Formation/Degradation) of GlyHisAsn, no gene assigned. Closed in the default model.
- 2 H2O + Glycyl-Histidyl-Lysine => glycine + histidine + lysine in the cytosol. Metabolism (Formation/Degradation) of GlyHisLys, no gene assigned. Closed in the default model.
- 2 H2O + Glycyl-Lysyl-Cysteine => cysteine + glycine + lysine in the cytosol. Metabolism (Formation/Degradation) of GlyLysCys, no gene assigned. Closed in the default model.
- 2 H2O + Glycyl-Lysyl-Phenylalanine => glycine + lysine + phenylalanine in the cytosol. Metabolism (Formation/Degradation) of GlyLysPhe, no gene assigned. Closed in the default model.
- 2 H2O + Glycyl-Tyrosyl-Lysine => glycine + lysine + tyrosine in the cytosol. Metabolism (Formation/Degradation) of GlytyrLys, no gene assigned. Closed in the default model.
- 2 H2O + Glycyl-Valyl-Histidine => glycine + histidine + valine in the cytosol. Metabolism (Formation/Degradation) of GlyValHis, no gene assigned. Closed in the default model.
- 2 H2O + Histidyl-Arginyl-Cysteine => arginine + cysteine + histidine in the cytosol. Metabolism (Formation/Degradation) of HisArgCys, no gene assigned. Closed in the default model.
- 2 H2O + Histidyl-Arginyl-Serine => arginine + histidine + serine in the cytosol. Metabolism (Formation/Degradation) of HisArgSer, no gene assigned. Closed in the default model.
- H2O + Histidyl-Aspartate => aspartate + histidine in the cytosol. Metabolism (Formation/Degradation) of HisAsp, no gene assigned. Closed in the default model.
- 2 H2O + Histidyl-Cystyl-Cysteine => 2 cysteine + histidine in the cytosol. Metabolism (Formation/Degradation) of HisCysCys, no gene assigned. Closed in the default model.
- 2 H2O + Histidyl-Glutaminyl-Alanine => alanine + glutamine + histidine in the cytosol. Metabolism (Formation/Degradation) of HisGlnAla, no gene assigned. Closed in the default model.
- H2O + Histidyl-Glutamate => glutamate + histidine in the cytosol. Metabolism (Formation/Degradation) of HisGlu, no gene assigned. Closed in the default model.
- 2 H2O + Histidyl-Glutamyl-Glutamine => glutamate + glutamine + histidine in the cytosol. Metabolism (Formation/Degradation) of HisGluGln, no gene assigned. Closed in the default model.
- 2 H2O + Histidyl-Lysyl-Lysine => glycine + histidine + lysine in the cytosol. Metabolism (Formation/Degradation) of HisGlyLys, no gene assigned. Closed in the default model.
- 2 H2O + Histidyl-Histidyl-Lysine => 2 histidine + lysine in the cytosol. Metabolism (Formation/Degradation) of HisHisLys, no gene assigned. Closed in the default model.
- 2 H2O + Histidyl-Lysyl-Alanine => alanine + histidine + lysine in the cytosol. Metabolism (Formation/Degradation) of HisLysAla, no gene assigned. Closed in the default model.
- 2 H2O + Histidyl-Lysyl-Glutamate => glutamate + histidine + lysine in the cytosol. Metabolism (Formation/Degradation) of HisLysGlu, no gene assigned. Closed in the default model.
- 2 H2O + Histidyl-Lysyl-Isoleucine => histidine + isoleucine + lysine in the cytosol. Metabolism (Formation/Degradation) of HisLysIle, no gene assigned. Closed in the default model.
- 2 H2O + Histidyl-Lysyl-Threonine => histidine + lysine + threonine in the cytosol. Metabolism (Formation/Degradation) of HisLysThr, no gene assigned. Closed in the default model.
- 2 H2O + Histidyl-Lysyl-Valine => histidine + lysine + valine in the cytosol. Metabolism (Formation/Degradation) of HisLysVal, no gene assigned. Closed in the default model.
- H2O + Histidyl-Methionine => histidine + methionine in the cytosol. Metabolism (Formation/Degradation) of HisMet, no gene assigned. Closed in the default model.
- 2 H2O + Histidyl-Methionyl-Glutamine => glutamine + histidine + methionine in the cytosol. Metabolism (Formation/Degradation) of HisMetGln, no gene assigned. Closed in the default model.
- 2 H2O + Histidyl-Phenylalanyl-Arginine => arginine + histidine + phenylalanine in the cytosol. Metabolism (Formation/Degradation) of HisPheArg, no gene assigned. Closed in the default model.
- 2 H2O + Histidyl-Prolyl-Lysine => histidine + lysine + proline in the cytosol. Metabolism (Formation/Degradation) of HisProLys, no gene assigned. Closed in the default model.
- 2 H2O + Histidyl-Tryptophanyl-Histidine => 2 histidine + tryptophan in the cytosol. Metabolism (Formation/Degradation) of HisTrpHis, no gene assigned. Closed in the default model.
- 2 H2O + Isoleucyl-Arginyl-Isoleucine => arginine + 2 isoleucine in the cytosol. Metabolism (Formation/Degradation) of IleArgIle, no gene assigned. Closed in the default model.
- 2 H2O + Isoleucyl-Asparaginyl-Histidine => asparagine + histidine + isoleucine in the cytosol. Metabolism (Formation/Degradation) of IleAsnHis, no gene assigned. Closed in the default model.
- H2O + Isolecyl-Aspartate => aspartate + isoleucine in the cytosol. Metabolism (Formation/Degradation) of IleAsp, no gene assigned. Closed in the default model.
- 2 H2O + Isolecyl-Glutaminyl-Glutamate => glutamate + glutamine + isoleucine in the cytosol. Metabolism (Formation/Degradation) of IleGlnGlu, no gene assigned. Closed in the default model.
- 2 H2O + Isolecyl-Glycyl-Arginine => arginine + glycine + isoleucine in the cytosol. Metabolism (Formation/Degradation) of IleGlyArg, no gene assigned. Closed in the default model.
- 2 H2O + Isolecyl-Prolyl-Lysine => isoleucine + lysine + proline in the cytosol. Metabolism (Formation/Degradation) of IleProLys, no gene assigned. Closed in the default model.
- 2 H2O + Isolecyl-Seryl-Arginine => arginine + isoleucine + serine in the cytosol. Metabolism (Formation/Degradation) of IleSerArg, no gene assigned. Closed in the default model.
- 2 H2O + Isolecyl-Tryptophanyl-Tyrosine => isoleucine + tryptophan + tyrosine in the cytosol. Metabolism (Formation/Degradation) of IleTrptyr, no gene assigned. Closed in the default model.
- 2 H2O + Leucyl-Alanyl-Arginine => alanine + arginine + leucine in the cytosol. Metabolism (Formation/Degradation) of LeuAlaArg, no gene assigned. Closed in the default model.
- 2 H2O + Leucyl-Asparaginyl-Aspartate => asparagine + aspartate + leucine in the cytosol. Metabolism (Formation/Degradation) of LeuAsnAsp, no gene assigned. Closed in the default model.
- 2 H2O + Leucyl-Aspartyl-Lysine => aspartate + leucine + lysine in the cytosol. Metabolism (Formation/Degradation) of LeuAspLys, no gene assigned. Closed in the default model.
- 2 H2O + Leucyl-Leucyl-Tryptophan => 2 leucine + tryptophan in the cytosol. Metabolism (Formation/Degradation) of LeuLeuTrp, no gene assigned. Closed in the default model.
- H2O + Leucyl-Proline => leucine + proline in the cytosol. Metabolism (Formation/Degradation) of LeuPro, no gene assigned. Closed in the default model.
- 2 H2O + Leucyl-Prolyl-Arginine => arginine + leucine + proline in the cytosol. Metabolism (Formation/Degradation) of LeuProArg, no gene assigned. Closed in the default model.
- 2 H2O + Leucyl-Seryl-Tryptophan => leucine + serine + tryptophan in the cytosol. Metabolism (Formation/Degradation) of LeuSerTrp, no gene assigned. Closed in the default model.
- H2O + Leucyl-Tryptophan => leucine + tryptophan in the cytosol. Metabolism (Formation/Degradation) of LeuTrp, no gene assigned. Closed in the default model.
- 2 H2O + Leucyl-Tryptophanyl-Arginine => arginine + leucine + tryptophan in the cytosol. Metabolism (Formation/Degradation) of LeuTrpArg, no gene assigned. Closed in the default model.
- 2 H2O + Leucyl-Tyrosyl-Tyrosine => leucine + 2 tyrosine in the cytosol. Metabolism (Formation/Degradation) of Leutyrtyr, no gene assigned. Closed in the default model.
- H2O + Leucyl-Valine => leucine + valine in the cytosol. Metabolism (Formation/Degradation) of LeuVal, no gene assigned. Closed in the default model.
- H+ + 2 H2O + Lysyl-Arginyl-Leucine => arginine + leucine + lysine in the cytosol. Metabolism (Formation/Degradation) of LysArgLeu, no gene assigned. Closed in the default model.